Reactions with no subsystem in an organism or community that the file does not name (part 46 of 106)
Subsystem of modelKMX_PH20 (edkerk/pcSecYeastSpecies), a genome-scale metabolic model of an organism or community that the file does not name. It holds 17129 reactions and 738 genes.

9706. KLMA 50194 M8 GLNG Golgi N linked glycosylation II sec Mnn1p Mnn2p Mnn5p complex
   GDP-alpha-D-mannose[Golgi] + KLMA 50194 M8 GNG G3[Golgi] => GDP[Golgi] + KLMA 50194 M8 GNG G4[Golgi]  (Golgi)

9707. KLMA_50194_M8_GNG_G4 Mature
   KLMA 50194 M8 GNG G4[Golgi] => KLMA 50194 M8 GNG G4 mature[Golgi]  (Golgi)

9708. KLMA_50208 folding into n
   KLMA 50208 peptide => KLMA 50208 folding  (nucleus)

9709. KLMA_50208 Misfolding
   KLMA 50208 folding => KLMA 50208 misfolding  (nucleus)

9710. KLMA_50208 Misfolding
   KLMA 50208 misfolding => KLMA 50208 subunit  (nucleus)

9711. KLMA_50291 folding into n
   KLMA 50291 peptide => KLMA 50291 folding  (nucleus)

9712. KLMA_50291 Misfolding
   KLMA 50291 folding => KLMA 50291 misfolding  (nucleus)

9713. KLMA_50291 Misfolding
   KLMA 50291 misfolding => KLMA 50291 subunit  (nucleus)

9714. KLMA_50311 folding into n
   KLMA 50311 peptide => KLMA 50311 folding  (nucleus)

9715. KLMA_50311 Misfolding
   KLMA 50311 folding => KLMA 50311 misfolding  (nucleus)

9716. KLMA_50311 Misfolding
   KLMA 50311 misfolding => KLMA 50311 subunit  (nucleus)

9717. KLMA_50356 folding into n
   KLMA 50356 peptide => KLMA 50356 folding  (nucleus)

9718. KLMA_50356 Misfolding
   KLMA 50356 folding => KLMA 50356 misfolding  (nucleus)

9719. KLMA_50356 Misfolding
   KLMA 50356 misfolding => KLMA 50356 subunit  (nucleus)

9720. KLMA_50378 folding into n
   KLMA 50378 peptide => KLMA 50378 folding  (nucleus)

9721. KLMA_50378 Misfolding
   KLMA 50378 folding => KLMA 50378 misfolding  (nucleus)

9722. KLMA_50378 Misfolding
   KLMA 50378 misfolding => KLMA 50378 subunit  (nucleus)

9723. KLMA_50385 folding into n
   KLMA 50385 peptide => KLMA 50385 folding  (nucleus)

9724. KLMA_50385 Misfolding
   KLMA 50385 folding => KLMA 50385 misfolding  (nucleus)

9725. KLMA_50385 Misfolding
   KLMA 50385 misfolding => KLMA 50385 subunit  (nucleus)

9726. KLMA_50424 folding into n
   KLMA 50424 peptide => KLMA 50424 folding  (nucleus)

9727. KLMA_50424 Misfolding
   KLMA 50424 folding => KLMA 50424 misfolding  (nucleus)

9728. KLMA_50424 Misfolding
   KLMA 50424 misfolding => KLMA 50424 subunit  (nucleus)

9729. KLMA_50430 folding into n
   KLMA 50430 peptide => KLMA 50430 folding  (nucleus)

9730. KLMA_50430 Misfolding
   KLMA 50430 folding => KLMA 50430 misfolding  (nucleus)

9731. KLMA_50430 Misfolding
   KLMA 50430 misfolding => KLMA 50430 subunit  (nucleus)

9732. KLMA_50445 folding into n
   KLMA 50445 peptide => KLMA 50445 folding  (nucleus)

9733. KLMA_50445 Misfolding
   KLMA 50445 folding => KLMA 50445 misfolding  (nucleus)

9734. KLMA_50445 Misfolding
   KLMA 50445 misfolding => KLMA 50445 subunit  (nucleus)

9735. KLMA_50487 folding into n
   KLMA 50487 peptide => KLMA 50487 folding  (nucleus)

9736. KLMA_50487 Misfolding
   KLMA 50487 folding => KLMA 50487 misfolding  (nucleus)

9737. KLMA_50487 Misfolding
   KLMA 50487 misfolding => KLMA 50487 subunit  (nucleus)

9738. KLMA_50559 folding into n
   KLMA 50559 peptide => KLMA 50559 folding  (nucleus)

9739. KLMA_50559 Misfolding
   KLMA 50559 folding => KLMA 50559 misfolding  (nucleus)

9740. KLMA_50559 Misfolding
   KLMA 50559 misfolding => KLMA 50559 subunit  (nucleus)

9741. KLMA_60062 folding into n
   KLMA 60062 peptide => KLMA 60062 folding  (nucleus)

9742. KLMA_60062 Misfolding
   KLMA 60062 folding => KLMA 60062 misfolding  (nucleus)

9743. KLMA_60062 Misfolding
   KLMA 60062 misfolding => KLMA 60062 subunit  (nucleus)

9744. KLMA_60122 folding into n
   KLMA 60122 peptide => KLMA 60122 folding  (nucleus)

9745. KLMA_60122 Misfolding
   KLMA 60122 folding => KLMA 60122 misfolding  (nucleus)

9746. KLMA_60122 Misfolding
   KLMA 60122 misfolding => KLMA 60122 subunit  (nucleus)

9747. KLMA_60136 folding into n
   KLMA 60136 peptide => KLMA 60136 folding  (nucleus)

9748. KLMA_60136 Misfolding
   KLMA 60136 folding => KLMA 60136 misfolding  (nucleus)

9749. KLMA_60136 Misfolding
   KLMA 60136 misfolding => KLMA 60136 subunit  (nucleus)

9750. KLMA_60153 folding into n
   KLMA 60153 peptide => KLMA 60153 folding  (nucleus)

9751. KLMA_60153 Misfolding
   KLMA 60153 folding => KLMA 60153 misfolding  (nucleus)

9752. KLMA_60153 Misfolding
   KLMA 60153 misfolding => KLMA 60153 subunit  (nucleus)

9753. KLMA_60172 folding into n
   KLMA 60172 peptide => KLMA 60172 folding  (nucleus)

9754. KLMA_60172 Misfolding
   KLMA 60172 folding => KLMA 60172 misfolding  (nucleus)

9755. KLMA_60172 Misfolding
   KLMA 60172 misfolding => KLMA 60172 subunit  (nucleus)

9756. KLMA_60179 folding into n
   KLMA 60179 peptide => KLMA 60179 folding  (nucleus)

9757. KLMA_60179 Misfolding
   KLMA 60179 folding => KLMA 60179 misfolding  (nucleus)

9758. KLMA_60179 Misfolding
   KLMA 60179 misfolding => KLMA 60179 subunit  (nucleus)

9759. KLMA_60197 folding into n
   KLMA 60197 peptide => KLMA 60197 folding  (nucleus)

9760. KLMA_60197 Misfolding
   KLMA 60197 folding => KLMA 60197 misfolding  (nucleus)

9761. KLMA_60197 Misfolding
   KLMA 60197 misfolding => KLMA 60197 subunit  (nucleus)

9762. KLMA_60232 folding into n
   KLMA 60232 peptide => KLMA 60232 folding  (nucleus)

9763. KLMA_60232 Misfolding
   KLMA 60232 folding => KLMA 60232 misfolding  (nucleus)

9764. KLMA_60232 Misfolding
   KLMA 60232 misfolding => KLMA 60232 subunit  (nucleus)

9765. KLMA_60277 folding into n
   KLMA 60277 peptide => KLMA 60277 folding  (nucleus)

9766. KLMA_60277 Misfolding
   KLMA 60277 folding => KLMA 60277 misfolding  (nucleus)

9767. KLMA_60277 Misfolding
   KLMA 60277 misfolding => KLMA 60277 subunit  (nucleus)

9768. KLMA_60396 folding into n
   KLMA 60396 peptide => KLMA 60396 folding  (nucleus)

9769. KLMA_60396 Misfolding
   KLMA 60396 folding => KLMA 60396 misfolding  (nucleus)

9770. KLMA_60396 Misfolding
   KLMA 60396 misfolding => KLMA 60396 subunit  (nucleus)

9771. KLMA_70039 folding into n
   KLMA 70039 peptide => KLMA 70039 folding  (nucleus)

9772. KLMA_70039 Misfolding
   KLMA 70039 folding => KLMA 70039 misfolding  (nucleus)

9773. KLMA_70039 Misfolding
   KLMA 70039 misfolding => KLMA 70039 subunit  (nucleus)

9774. KLMA_70047 folding into n
   KLMA 70047 peptide => KLMA 70047 folding  (nucleus)

9775. KLMA_70047 Misfolding
   KLMA 70047 folding => KLMA 70047 misfolding  (nucleus)

9776. KLMA_70047 Misfolding
   KLMA 70047 misfolding => KLMA 70047 subunit  (nucleus)

9777. KLMA_70068_ERAD2B
   KLMA_70068_misf => KLMA_70068_misf_G1  (endoplasmic reticulum)

9778. KLMA_70068_ER no real function3
   KLMA_70068_misf_G1 => KLMA_70068_misf_G2  (endoplasmic reticulum)

9779. KLMA_70068_ER no real function4
   KLMA_70068_misf_G2 => KLMA_70068_misf_G3  (endoplasmic reticulum)

9780. KLMA 70068 GPImisfoldII
   KLMA_70068_misf_G3 => KLMA_70068_misf_G4  (endoplasmic reticulum)

9781. KLMA_70068_Survaliancecplx formation of misfoled protein_Yos9p_Hrd3p_Hrd1p_Usa1p_Der1p
   KLMA_70068_misf_G4 => KLMA_70068_misf_G5  (endoplasmic reticulum)

9782. KLMA 70068 ERAD sec Dsk2p Rad23p Uba1p complex
   KLMA 70068 misf G6 => KLMA 70068 misfolding  (cytoplasm)

9783. KLMA_70068_degradation_misfolding_c
   KLMA 70068 misfolding => KLMA 70068 subunit  (cytoplasm)

9784. r_KLMA_70068_subunit_degradation
   68 ATP + 68 H2O + KLMA 70068 subunit => 68 H+ + 68 ADP + 68 phosphate + 6 L-glycine + 6 L-serine + 2 L-glutamate + 2 L-glutamine + 2 L-aspartate + L-alanine + 3 L-asparagine + 7 L-arginine + L-cysteine + L-tryptophan + L-methionine + 2 L-leucine + L-valine + 4 L-isoleucine + 5 L-lysine + L-proline + 2 L-histidine + 3 L-phenylalanine + 4 L-tyrosine  (cytoplasm)

9785. KLMA_70068_cycle_accumulation
   KLMA_70068_misf => KLMA_70068_misf2  (endoplasmic reticulum)

9786. KLMA_70068 Mature
   KLMA_70068[Golgi] => KLMA 70068 mature[Golgi]  (Golgi)

9787. KLMA_70197 folding into n
   KLMA 70197 peptide => KLMA 70197 folding  (nucleus)

9788. KLMA_70197 Misfolding
   KLMA 70197 folding => KLMA 70197 misfolding  (nucleus)

9789. KLMA_70197 Misfolding
   KLMA 70197 misfolding => KLMA 70197 subunit  (nucleus)

9790. KLMA_70235 folding into n
   KLMA 70235 peptide => KLMA 70235 folding  (nucleus)

9791. KLMA_70235 Misfolding
   KLMA 70235 folding => KLMA 70235 misfolding  (nucleus)

9792. KLMA_70235 Misfolding
   KLMA 70235 misfolding => KLMA 70235 subunit  (nucleus)

9793. KLMA_70238 folding into n
   KLMA 70238 peptide => KLMA 70238 folding  (nucleus)

9794. KLMA_70238 Misfolding
   KLMA 70238 folding => KLMA 70238 misfolding  (nucleus)

9795. KLMA_70238 Misfolding
   KLMA 70238 misfolding => KLMA 70238 subunit  (nucleus)

9796. KLMA_70282 folding into n
   KLMA 70282 peptide => KLMA 70282 folding  (nucleus)

9797. KLMA_70282 Misfolding
   KLMA 70282 folding => KLMA 70282 misfolding  (nucleus)

9798. KLMA_70282 Misfolding
   KLMA 70282 misfolding => KLMA 70282 subunit  (nucleus)

9799. KLMA_70284 folding into n
   KLMA 70284 peptide => KLMA 70284 folding  (nucleus)

9800. KLMA_70284 Misfolding
   KLMA 70284 folding => KLMA 70284 misfolding  (nucleus)

9801. KLMA_70284 Misfolding
   KLMA 70284 misfolding => KLMA 70284 subunit  (nucleus)

9802. KLMA_70290 folding into n
   KLMA 70290 peptide => KLMA 70290 folding  (nucleus)

9803. KLMA_70290 Misfolding
   KLMA 70290 folding => KLMA 70290 misfolding  (nucleus)

9804. KLMA_70290 Misfolding
   KLMA 70290 misfolding => KLMA 70290 subunit  (nucleus)

9805. KLMA_70362 folding into n
   KLMA 70362 peptide => KLMA 70362 folding  (nucleus)

9806. KLMA_70362 Misfolding
   KLMA 70362 folding => KLMA 70362 misfolding  (nucleus)

9807. KLMA_70362 Misfolding
   KLMA 70362 misfolding => KLMA 70362 subunit  (nucleus)

9808. KLMA_70380 folding into n
   KLMA 70380 peptide => KLMA 70380 folding  (nucleus)

9809. KLMA_70380 Misfolding
   KLMA 70380 folding => KLMA 70380 misfolding  (nucleus)

9810. KLMA_70380 Misfolding
   KLMA 70380 misfolding => KLMA 70380 subunit  (nucleus)

9811. KLMA_70414 folding into n
   KLMA 70414 peptide => KLMA 70414 folding  (nucleus)

9812. KLMA_70414 Misfolding
   KLMA 70414 folding => KLMA 70414 misfolding  (nucleus)

9813. KLMA_70414 Misfolding
   KLMA 70414 misfolding => KLMA 70414 subunit  (nucleus)

9814. KLMA_70415 folding into n
   KLMA 70415 peptide => KLMA 70415 folding  (nucleus)

9815. KLMA_70415 Misfolding
   KLMA 70415 folding => KLMA 70415 misfolding  (nucleus)

9816. KLMA_70415 Misfolding
   KLMA 70415 misfolding => KLMA 70415 subunit  (nucleus)

9817. KLMA_70417 folding into n
   KLMA 70417 peptide => KLMA 70417 folding  (nucleus)

9818. KLMA_70417 Misfolding
   KLMA 70417 folding => KLMA 70417 misfolding  (nucleus)

9819. KLMA_70417 Misfolding
   KLMA 70417 misfolding => KLMA 70417 subunit  (nucleus)

9820. KLMA_70445 folding into n
   KLMA 70445 peptide => KLMA 70445 folding  (nucleus)

9821. KLMA_70445 Misfolding
   KLMA 70445 folding => KLMA 70445 misfolding  (nucleus)

9822. KLMA_70445 Misfolding
   KLMA 70445 misfolding => KLMA 70445 subunit  (nucleus)

9823. KLMA_70449 folding into n
   KLMA 70449 peptide => KLMA 70449 folding  (nucleus)

9824. KLMA_70449 Misfolding
   KLMA 70449 folding => KLMA 70449 misfolding  (nucleus)

9825. KLMA_70449 Misfolding
   KLMA 70449 misfolding => KLMA 70449 subunit  (nucleus)

9826. KLMA_80023 folding into n
   KLMA 80023 peptide => KLMA 80023 folding  (nucleus)

9827. KLMA_80023 Misfolding
   KLMA 80023 folding => KLMA 80023 misfolding  (nucleus)

9828. KLMA_80023 Misfolding
   KLMA 80023 misfolding => KLMA 80023 subunit  (nucleus)

9829. KLMA_80030 folding into n
   KLMA 80030 peptide => KLMA 80030 folding  (nucleus)

9830. KLMA_80030 Misfolding
   KLMA 80030 folding => KLMA 80030 misfolding  (nucleus)

9831. KLMA_80030 Misfolding
   KLMA 80030 misfolding => KLMA 80030 subunit  (nucleus)

9832. KLMA_80126 folding into n
   KLMA 80126 peptide => KLMA 80126 folding  (nucleus)

9833. KLMA_80126 Misfolding
   KLMA 80126 folding => KLMA 80126 misfolding  (nucleus)

9834. KLMA_80126 Misfolding
   KLMA 80126 misfolding => KLMA 80126 subunit  (nucleus)

9835. KLMA_80170 folding into n
   KLMA 80170 peptide => KLMA 80170 folding  (nucleus)

9836. KLMA_80170 Misfolding
   KLMA 80170 folding => KLMA 80170 misfolding  (nucleus)

9837. KLMA_80170 Misfolding
   KLMA 80170 misfolding => KLMA 80170 subunit  (nucleus)

9838. KLMA_80194 folding into n
   KLMA 80194 peptide => KLMA 80194 folding  (nucleus)

9839. KLMA_80194 Misfolding
   KLMA 80194 folding => KLMA 80194 misfolding  (nucleus)

9840. KLMA_80194 Misfolding
   KLMA 80194 misfolding => KLMA 80194 subunit  (nucleus)

9841. KLMA_80272 folding into n
   KLMA 80272 peptide => KLMA 80272 folding  (nucleus)

9842. KLMA_80272 Misfolding
   KLMA 80272 folding => KLMA 80272 misfolding  (nucleus)

9843. KLMA_80272 Misfolding
   KLMA 80272 misfolding => KLMA 80272 subunit  (nucleus)

9844. KLMA_80399 folding into n
   KLMA 80399 peptide => KLMA 80399 folding  (nucleus)

9845. KLMA_80399 Misfolding
   KLMA 80399 folding => KLMA 80399 misfolding  (nucleus)

9846. KLMA_80399 Misfolding
   KLMA 80399 misfolding => KLMA 80399 subunit  (nucleus)

9847. KLMA_80402 folding into n
   KLMA 80402 peptide => KLMA 80402 folding  (nucleus)

9848. KLMA_80402 Misfolding
   KLMA 80402 folding => KLMA 80402 misfolding  (nucleus)

9849. KLMA_80402 Misfolding
   KLMA 80402 misfolding => KLMA 80402 subunit  (nucleus)

9850. r_KLMA_10022_subunit_degradation
   414 ATP + 414 H2O + KLMA 10022 subunit => 414 H+ + 414 ADP + 414 phosphate + 9 L-glycine + 15 L-serine + 31 L-glutamate + 9 L-glutamine + 17 L-aspartate + 18 L-alanine + 12 L-asparagine + 22 L-arginine + 13 L-threonine + 4 L-cysteine + 4 L-tryptophan + 8 L-methionine + 25 L-leucine + 24 L-valine + 18 L-isoleucine + 45 L-lysine + 18 L-proline + 7 L-histidine + 12 L-phenylalanine + 9 L-tyrosine  (cytoplasm)

9851. r_KLMA_10031_subunit_degradation
   1085 ATP + 1085 H2O + KLMA 10031 subunit => 1085 H+ + 1085 ADP + 1085 phosphate + 41 L-glycine + 45 L-serine + 94 L-glutamate + 29 L-glutamine + 65 L-aspartate + 60 L-alanine + 37 L-asparagine + 41 L-arginine + 31 L-threonine + 6 L-cysteine + 8 L-tryptophan + 17 L-methionine + 71 L-leucine + 43 L-valine + 45 L-isoleucine + 117 L-lysine + 29 L-proline + 14 L-histidine + 27 L-phenylalanine + 16 L-tyrosine  (cytoplasm)

9852. r_KLMA_10063_SP_degradation
   27 ATP + 27 H2O + KLMA 10063 sp => 27 H+ + 27 ADP + 27 phosphate + L-glycine + 2 L-serine + 2 L-glutamate + L-glutamine + L-aspartate + L-alanine + 2 L-asparagine + 3 L-arginine + L-threonine + L-methionine + 2 L-isoleucine + L-lysine + L-proline + L-phenylalanine + L-tyrosine  (cytoplasm)

9853. r_KLMA_10085_subunit_degradation
   327 ATP + 327 H2O + KLMA 10085 subunit => 327 H+ + 327 ADP + 327 phosphate + 13 L-glycine + 22 L-serine + 13 L-glutamate + 8 L-glutamine + 18 L-aspartate + 12 L-alanine + 9 L-asparagine + 12 L-arginine + 11 L-threonine + 7 L-cysteine + L-tryptophan + 6 L-methionine + 29 L-leucine + 24 L-valine + 14 L-isoleucine + 24 L-lysine + 13 L-proline + 5 L-histidine + 7 L-phenylalanine + 5 L-tyrosine  (cytoplasm)

9854. r_KLMA_10209_subunit_degradation
   769 ATP + 769 H2O + KLMA 10209 subunit => 769 H+ + 769 ADP + 769 phosphate + 29 L-glycine + 40 L-serine + 47 L-glutamate + 32 L-glutamine + 38 L-aspartate + 29 L-alanine + 25 L-asparagine + 29 L-arginine + 28 L-threonine + 6 L-cysteine + 5 L-methionine + 69 L-leucine + 36 L-valine + 42 L-isoleucine + 65 L-lysine + 19 L-proline + 12 L-histidine + 26 L-phenylalanine + 16 L-tyrosine  (cytoplasm)

9855. r_KLMA_10262_subunit_degradation
   474 ATP + 474 H2O + KLMA 10262 subunit => 474 H+ + 474 ADP + 474 phosphate + 37 L-glycine + 30 L-serine + 19 L-glutamate + 7 L-glutamine + 20 L-aspartate + 19 L-alanine + 14 L-asparagine + 21 L-arginine + 22 L-threonine + 3 L-cysteine + 5 L-tryptophan + 11 L-methionine + 30 L-leucine + 28 L-valine + 35 L-isoleucine + 24 L-lysine + 14 L-proline + 5 L-histidine + 13 L-phenylalanine + 9 L-tyrosine  (cytoplasm)

9856. r_KLMA_10302_subunit_degradation
   448 ATP + 448 H2O + KLMA 10302 subunit => 448 H+ + 448 ADP + 448 phosphate + 13 L-glycine + 31 L-serine + 53 L-glutamate + 17 L-glutamine + 23 L-aspartate + 13 L-alanine + 13 L-asparagine + 29 L-arginine + 11 L-threonine + L-tryptophan + 13 L-methionine + 15 L-leucine + 8 L-valine + 15 L-isoleucine + 59 L-lysine + 4 L-proline + 7 L-histidine + 15 L-phenylalanine + 6 L-tyrosine  (cytoplasm)

9857. r_KLMA_10334_subunit_degradation
   1002 ATP + 1002 H2O + KLMA 10334 subunit => 1002 H+ + 1002 ADP + 1002 phosphate + 35 L-glycine + 68 L-serine + 83 L-glutamate + 29 L-glutamine + 50 L-aspartate + 61 L-alanine + 34 L-asparagine + 44 L-arginine + 32 L-threonine + 5 L-cysteine + 6 L-tryptophan + 23 L-methionine + 74 L-leucine + 45 L-valine + 32 L-isoleucine + 77 L-lysine + 19 L-proline + 16 L-histidine + 24 L-phenylalanine + 15 L-tyrosine  (cytoplasm)

9858. r_KLMA_10349_subunit_degradation
   351 ATP + 351 H2O + KLMA 10349 subunit => 351 H+ + 351 ADP + 351 phosphate + 10 L-glycine + 17 L-serine + 19 L-glutamate + 10 L-glutamine + 18 L-aspartate + 13 L-alanine + 13 L-asparagine + 10 L-arginine + 11 L-threonine + 6 L-cysteine + 2 L-tryptophan + 7 L-methionine + 26 L-leucine + 19 L-valine + 21 L-isoleucine + 36 L-lysine + 12 L-proline + 7 L-histidine + 8 L-phenylalanine + 6 L-tyrosine  (cytoplasm)

9859. r_KLMA_10388_subunit_degradation
   539 ATP + 539 H2O + KLMA 10388 subunit => 539 H+ + 539 ADP + 539 phosphate + 12 L-glycine + 29 L-serine + 78 L-glutamate + 20 L-glutamine + 31 L-aspartate + 35 L-alanine + 11 L-asparagine + 25 L-arginine + 11 L-threonine + L-tryptophan + 8 L-methionine + 26 L-leucine + 20 L-valine + 8 L-isoleucine + 67 L-lysine + 12 L-proline + 5 L-histidine + 10 L-phenylalanine + 7 L-tyrosine  (cytoplasm)

9860. r_KLMA_10405_subunit_degradation
   334 ATP + 334 H2O + KLMA 10405 subunit => 334 H+ + 334 ADP + 334 phosphate + 8 L-glycine + 23 L-serine + 37 L-glutamate + 15 L-glutamine + 22 L-aspartate + 19 L-alanine + 8 L-asparagine + 20 L-arginine + 8 L-threonine + L-tryptophan + 4 L-methionine + 21 L-leucine + 15 L-valine + 6 L-isoleucine + 33 L-lysine + 8 L-proline + 3 L-histidine + 7 L-phenylalanine  (cytoplasm)

9861. r_KLMA_10418_subunit_degradation
   392 ATP + 392 H2O + KLMA 10418 subunit => 392 H+ + 392 ADP + 392 phosphate + 15 L-glycine + 17 L-serine + 25 L-glutamate + 16 L-glutamine + 22 L-aspartate + 16 L-alanine + 12 L-asparagine + 14 L-arginine + 11 L-threonine + 10 L-methionine + 26 L-leucine + 19 L-valine + 15 L-isoleucine + 34 L-lysine + 14 L-proline + 7 L-histidine + 19 L-phenylalanine + 11 L-tyrosine  (cytoplasm)

9862. r_KLMA_10484_subunit_degradation
   664 ATP + 664 H2O + KLMA 10484 subunit => 664 H+ + 664 ADP + 664 phosphate + 33 L-glycine + 32 L-serine + 31 L-glutamate + 19 L-glutamine + 29 L-aspartate + 39 L-alanine + 24 L-asparagine + 27 L-arginine + 30 L-threonine + 4 L-cysteine + L-tryptophan + 11 L-methionine + 51 L-leucine + 32 L-valine + 32 L-isoleucine + 50 L-lysine + 22 L-proline + 7 L-histidine + 24 L-phenylalanine + 14 L-tyrosine  (cytoplasm)

9863. r_KLMA_10721_subunit_degradation
   163 ATP + 163 H2O + KLMA 10721 subunit => 163 H+ + 163 ADP + 163 phosphate + 4 L-glycine + 9 L-serine + 6 L-glutamate + 6 L-glutamine + 6 L-aspartate + 17 L-alanine + 6 L-asparagine + 5 L-arginine + 6 L-threonine + 3 L-cysteine + 4 L-methionine + 13 L-leucine + 8 L-valine + 12 L-isoleucine + 8 L-lysine + 8 L-proline + L-histidine + 3 L-phenylalanine + 2 L-tyrosine  (cytoplasm)

9864. r_KLMA_10791_subunit_degradation
   835 ATP + 835 H2O + KLMA 10791 subunit => 835 H+ + 835 ADP + 835 phosphate + 32 L-glycine + 30 L-serine + 53 L-glutamate + 24 L-glutamine + 47 L-aspartate + 46 L-alanine + 29 L-asparagine + 50 L-arginine + 30 L-threonine + 6 L-cysteine + 3 L-tryptophan + 23 L-methionine + 55 L-leucine + 38 L-valine + 37 L-isoleucine + 57 L-lysine + 27 L-proline + 13 L-histidine + 23 L-phenylalanine + 21 L-tyrosine  (cytoplasm)

9865. r_KLMA_20051_subunit_degradation
   158 ATP + 158 H2O + KLMA 20051 subunit => 158 H+ + 158 ADP + 158 phosphate + 3 L-glycine + 9 L-serine + 19 L-glutamate + 4 L-glutamine + 2 L-aspartate + 10 L-alanine + 3 L-asparagine + 15 L-arginine + 3 L-threonine + 2 L-tryptophan + 3 L-methionine + 9 L-leucine + 7 L-valine + 3 L-isoleucine + 26 L-lysine + 2 L-proline + L-histidine + L-phenylalanine + L-tyrosine  (cytoplasm)

9866. r_KLMA_20126_subunit_degradation
   1073 ATP + 1073 H2O + KLMA 20126 subunit => 1073 H+ + 1073 ADP + 1073 phosphate + 51 L-glycine + 57 L-serine + 63 L-glutamate + 32 L-glutamine + 59 L-aspartate + 56 L-alanine + 33 L-asparagine + 35 L-arginine + 55 L-threonine + 12 L-cysteine + 14 L-tryptophan + 15 L-methionine + 84 L-leucine + 68 L-valine + 46 L-isoleucine + 48 L-lysine + 27 L-proline + 18 L-histidine + 29 L-phenylalanine + 25 L-tyrosine  (cytoplasm)

9867. r_KLMA_20128_subunit_degradation
   253 ATP + 253 H2O + KLMA 20128 subunit => 253 H+ + 253 ADP + 253 phosphate + 15 L-glycine + 21 L-serine + 16 L-glutamate + 13 L-glutamine + 22 L-aspartate + 10 L-alanine + 8 L-asparagine + 9 L-arginine + 10 L-threonine + 9 L-methionine + 17 L-leucine + 16 L-valine + 3 L-isoleucine + 17 L-lysine + 2 L-proline + 2 L-histidine + 4 L-phenylalanine + 2 L-tyrosine  (cytoplasm)

9868. r_KLMA_20139_subunit_degradation
   956 ATP + 956 H2O + KLMA 20139 subunit => 956 H+ + 956 ADP + 956 phosphate + 49 L-glycine + 46 L-serine + 49 L-glutamate + 32 L-glutamine + 40 L-aspartate + 53 L-alanine + 30 L-asparagine + 42 L-arginine + 51 L-threonine + 12 L-cysteine + 5 L-tryptophan + 15 L-methionine + 79 L-leucine + 42 L-valine + 35 L-isoleucine + 60 L-lysine + 30 L-proline + 24 L-histidine + 29 L-phenylalanine + 14 L-tyrosine  (cytoplasm)

9869. r_KLMA_20147_subunit_degradation
   676 ATP + 676 H2O + KLMA 20147 subunit => 676 H+ + 676 ADP + 676 phosphate + 24 L-glycine + 48 L-serine + 25 L-glutamate + 24 L-glutamine + 32 L-aspartate + 32 L-alanine + 23 L-asparagine + 28 L-arginine + 33 L-threonine + 6 L-cysteine + 7 L-tryptophan + 10 L-methionine + 48 L-leucine + 45 L-valine + 24 L-isoleucine + 38 L-lysine + 25 L-proline + 14 L-histidine + 20 L-phenylalanine + 15 L-tyrosine  (cytoplasm)

9870. r_KLMA_20159_subunit_degradation
   325 ATP + 325 H2O + KLMA 20159 subunit => 325 H+ + 325 ADP + 325 phosphate + 14 L-glycine + 20 L-serine + 27 L-glutamate + 14 L-glutamine + 12 L-aspartate + 10 L-alanine + 7 L-asparagine + 24 L-arginine + 9 L-threonine + L-tryptophan + 10 L-methionine + 20 L-leucine + 19 L-valine + 3 L-isoleucine + 37 L-lysine + 2 L-proline + 7 L-histidine + 7 L-phenylalanine + 8 L-tyrosine  (cytoplasm)

9871. r_KLMA_20173_subunit_degradation
   742 ATP + 742 H2O + KLMA 20173 subunit => 742 H+ + 742 ADP + 742 phosphate + 29 L-glycine + 41 L-serine + 32 L-glutamate + 24 L-glutamine + 33 L-aspartate + 40 L-alanine + 31 L-asparagine + 22 L-arginine + 34 L-threonine + 13 L-cysteine + 6 L-tryptophan + 11 L-methionine + 61 L-leucine + 44 L-valine + 38 L-isoleucine + 44 L-lysine + 27 L-proline + 13 L-histidine + 18 L-phenylalanine + 11 L-tyrosine  (cytoplasm)

9872. r_KLMA_20192_subunit_degradation
   577 ATP + 577 H2O + KLMA 20192 subunit => 577 H+ + 577 ADP + 577 phosphate + 17 L-glycine + 39 L-serine + 54 L-glutamate + 17 L-glutamine + 24 L-aspartate + 21 L-alanine + 16 L-asparagine + 21 L-arginine + 28 L-threonine + 5 L-tryptophan + 5 L-methionine + 40 L-leucine + 31 L-valine + 15 L-isoleucine + 77 L-lysine + 14 L-proline + 8 L-histidine + 4 L-phenylalanine + 9 L-tyrosine  (cytoplasm)

9873. r_KLMA_20233_subunit_degradation
   561 ATP + 561 H2O + KLMA 20233 subunit => 561 H+ + 561 ADP + 561 phosphate + 27 L-glycine + 32 L-serine + 33 L-glutamate + 15 L-glutamine + 30 L-aspartate + 27 L-alanine + 12 L-asparagine + 16 L-arginine + 19 L-threonine + 4 L-cysteine + 5 L-tryptophan + 8 L-methionine + 52 L-leucine + 34 L-valine + 19 L-isoleucine + 56 L-lysine + 9 L-proline + 4 L-histidine + 18 L-phenylalanine + 13 L-tyrosine  (cytoplasm)

9874. r_KLMA_20302_subunit_degradation
   375 ATP + 375 H2O + KLMA 20302 subunit => 375 H+ + 375 ADP + 375 phosphate + 13 L-glycine + 22 L-serine + 28 L-glutamate + 13 L-glutamine + 19 L-aspartate + 16 L-alanine + 17 L-asparagine + 11 L-arginine + 17 L-threonine + 4 L-cysteine + 3 L-tryptophan + 9 L-methionine + 17 L-leucine + 17 L-valine + 25 L-isoleucine + 28 L-lysine + 7 L-proline + 10 L-histidine + 6 L-phenylalanine + 8 L-tyrosine  (cytoplasm)

9875. r_KLMA_20320_subunit_degradation
   666 ATP + 666 H2O + KLMA 20320 subunit => 666 H+ + 666 ADP + 666 phosphate + 20 L-glycine + 41 L-serine + 56 L-glutamate + 9 L-glutamine + 33 L-aspartate + 58 L-alanine + 15 L-asparagine + 21 L-arginine + 25 L-threonine + 4 L-cysteine + 2 L-tryptophan + 10 L-methionine + 52 L-leucine + 30 L-valine + 26 L-isoleucine + 73 L-lysine + 10 L-proline + 7 L-histidine + 8 L-phenylalanine + 14 L-tyrosine  (cytoplasm)

9876. r_KLMA_20359_subunit_degradation
   582 ATP + 582 H2O + KLMA 20359 subunit => 582 H+ + 582 ADP + 582 phosphate + 21 L-glycine + 35 L-serine + 53 L-glutamate + 13 L-glutamine + 25 L-aspartate + 34 L-alanine + 19 L-asparagine + 25 L-arginine + 23 L-threonine + 3 L-cysteine + L-tryptophan + 5 L-methionine + 34 L-leucine + 30 L-valine + 18 L-isoleucine + 61 L-lysine + 15 L-proline + 10 L-histidine + 16 L-phenylalanine + 8 L-tyrosine  (cytoplasm)

9877. r_KLMA_20373_subunit_degradation
   1264 ATP + 1264 H2O + KLMA 20373 subunit => 1264 H+ + 1264 ADP + 1264 phosphate + 48 L-glycine + 60 L-serine + 83 L-glutamate + 39 L-glutamine + 56 L-aspartate + 51 L-alanine + 78 L-asparagine + 50 L-arginine + 32 L-threonine + 11 L-cysteine + 12 L-tryptophan + 27 L-methionine + 86 L-leucine + 56 L-valine + 46 L-isoleucine + 71 L-lysine + 57 L-proline + 22 L-histidine + 45 L-phenylalanine + 44 L-tyrosine  (cytoplasm)

9878. r_KLMA_20398_subunit_degradation
   835 ATP + 835 H2O + KLMA 20398 subunit => 835 H+ + 835 ADP + 835 phosphate + 16 L-glycine + 77 L-serine + 44 L-glutamate + 31 L-glutamine + 47 L-aspartate + 28 L-alanine + 46 L-asparagine + 23 L-arginine + 41 L-threonine + 5 L-cysteine + 3 L-tryptophan + 11 L-methionine + 72 L-leucine + 40 L-valine + 44 L-isoleucine + 51 L-lysine + 21 L-proline + 11 L-histidine + 20 L-phenylalanine + 13 L-tyrosine  (cytoplasm)

9879. r_KLMA_20411_subunit_degradation
   614 ATP + 614 H2O + KLMA 20411 subunit => 614 H+ + 614 ADP + 614 phosphate + 21 L-glycine + 31 L-serine + 50 L-glutamate + 24 L-glutamine + 35 L-aspartate + 37 L-alanine + 24 L-asparagine + 23 L-arginine + 13 L-threonine + 2 L-cysteine + 4 L-tryptophan + 9 L-methionine + 44 L-leucine + 36 L-valine + 17 L-isoleucine + 37 L-lysine + 18 L-proline + 9 L-histidine + 25 L-phenylalanine + 15 L-tyrosine  (cytoplasm)

9880. r_KLMA_20437_subunit_degradation
   1025 ATP + 1025 H2O + KLMA 20437 subunit => 1025 H+ + 1025 ADP + 1025 phosphate + 41 L-glycine + 56 L-serine + 66 L-glutamate + 23 L-glutamine + 64 L-aspartate + 58 L-alanine + 32 L-asparagine + 44 L-arginine + 38 L-threonine + 9 L-cysteine + 4 L-tryptophan + 17 L-methionine + 82 L-leucine + 52 L-valine + 54 L-isoleucine + 66 L-lysine + 46 L-proline + 3 L-histidine + 28 L-phenylalanine + 7 L-tyrosine  (cytoplasm)

9881. r_KLMA_20443_subunit_degradation
   2405 ATP + 2405 H2O + KLMA 20443 subunit => 2405 H+ + 2405 ADP + 2405 phosphate + 73 L-glycine + 199 L-serine + 116 L-glutamate + 59 L-glutamine + 111 L-aspartate + 101 L-alanine + 102 L-asparagine + 62 L-arginine + 80 L-threonine + 29 L-cysteine + 13 L-tryptophan + 35 L-methionine + 236 L-leucine + 124 L-valine + 140 L-isoleucine + 152 L-lysine + 48 L-proline + 31 L-histidine + 89 L-phenylalanine + 51 L-tyrosine  (cytoplasm)

9882. r_KLMA_20478_subunit_degradation
   621 ATP + 621 H2O + KLMA 20478 subunit => 621 H+ + 621 ADP + 621 phosphate + 27 L-glycine + 29 L-serine + 47 L-glutamate + 10 L-glutamine + 29 L-aspartate + 31 L-alanine + 14 L-asparagine + 27 L-arginine + 21 L-threonine + 9 L-cysteine + 6 L-tryptophan + 11 L-methionine + 44 L-leucine + 35 L-valine + 24 L-isoleucine + 67 L-lysine + 21 L-proline + 8 L-histidine + 4 L-phenylalanine + 15 L-tyrosine  (cytoplasm)

9883. r_KLMA_20508_subunit_degradation
   838 ATP + 838 H2O + KLMA 20508 subunit => 838 H+ + 838 ADP + 838 phosphate + 18 L-glycine + 56 L-serine + 33 L-glutamate + 31 L-glutamine + 45 L-aspartate + 35 L-alanine + 48 L-asparagine + 13 L-arginine + 28 L-threonine + 13 L-cysteine + L-tryptophan + 9 L-methionine + 87 L-leucine + 34 L-valine + 54 L-isoleucine + 57 L-lysine + 24 L-proline + 8 L-histidine + 29 L-phenylalanine + 23 L-tyrosine  (cytoplasm)

9884. r_KLMA_20630_subunit_degradation
   644 ATP + 644 H2O + KLMA 20630 subunit => 644 H+ + 644 ADP + 644 phosphate + 19 L-glycine + 35 L-serine + 60 L-glutamate + 11 L-glutamine + 35 L-aspartate + 20 L-alanine + 47 L-asparagine + 31 L-arginine + 26 L-threonine + 2 L-cysteine + 9 L-tryptophan + 7 L-methionine + 31 L-leucine + 29 L-valine + 18 L-isoleucine + 51 L-lysine + 15 L-proline + 11 L-histidine + 28 L-phenylalanine + 12 L-tyrosine  (cytoplasm)

9885. r_KLMA_20662_subunit_degradation
   1141 ATP + 1141 H2O + KLMA 20662 subunit => 1141 H+ + 1141 ADP + 1141 phosphate + 42 L-glycine + 83 L-serine + 113 L-glutamate + 31 L-glutamine + 84 L-aspartate + 54 L-alanine + 46 L-asparagine + 51 L-arginine + 35 L-threonine + 7 L-tryptophan + 20 L-methionine + 57 L-leucine + 41 L-valine + 42 L-isoleucine + 109 L-lysine + 22 L-proline + 10 L-histidine + 21 L-phenylalanine + 11 L-tyrosine  (cytoplasm)

9886. r_KLMA_20682_subunit_degradation
   798 ATP + 798 H2O + KLMA 20682 subunit => 798 H+ + 798 ADP + 798 phosphate + 22 L-glycine + 57 L-serine + 100 L-glutamate + 26 L-glutamine + 61 L-aspartate + 34 L-alanine + 38 L-asparagine + 21 L-arginine + 25 L-threonine + 3 L-tryptophan + 9 L-methionine + 47 L-leucine + 32 L-valine + 29 L-isoleucine + 60 L-lysine + 15 L-proline + 5 L-histidine + 21 L-phenylalanine + 10 L-tyrosine  (cytoplasm)

9887. r_KLMA_20683_subunit_degradation
   856 ATP + 856 H2O + KLMA 20683 subunit => 856 H+ + 856 ADP + 856 phosphate + 21 L-glycine + 42 L-serine + 74 L-glutamate + 12 L-glutamine + 39 L-aspartate + 49 L-alanine + 35 L-asparagine + 38 L-arginine + 43 L-threonine + 3 L-cysteine + 2 L-tryptophan + 17 L-methionine + 78 L-leucine + 44 L-valine + 33 L-isoleucine + 62 L-lysine + 22 L-proline + 13 L-histidine + 20 L-phenylalanine + 13 L-tyrosine  (cytoplasm)

9888. r_KLMA_20693_subunit_degradation
   1008 ATP + 1008 H2O + KLMA 20693 subunit => 1008 H+ + 1008 ADP + 1008 phosphate + 36 L-glycine + 60 L-serine + 75 L-glutamate + 39 L-glutamine + 57 L-aspartate + 48 L-alanine + 22 L-asparagine + 37 L-arginine + 38 L-threonine + 3 L-cysteine + 2 L-tryptophan + 18 L-methionine + 88 L-leucine + 32 L-valine + 43 L-isoleucine + 89 L-lysine + 27 L-proline + 16 L-histidine + 29 L-phenylalanine + 18 L-tyrosine  (cytoplasm)

9889. r_KLMA_20738_subunit_degradation
   284 ATP + 284 H2O + KLMA 20738 subunit => 284 H+ + 284 ADP + 284 phosphate + 14 L-glycine + 15 L-serine + 17 L-glutamate + 15 L-glutamine + 15 L-aspartate + 19 L-alanine + 6 L-asparagine + 19 L-arginine + 13 L-threonine + 5 L-methionine + 14 L-leucine + 6 L-valine + 8 L-isoleucine + 34 L-lysine + 8 L-proline + 6 L-histidine + 6 L-phenylalanine  (cytoplasm)

9890. r_KLMA_20739_subunit_degradation
   663 ATP + 663 H2O + KLMA 20739 subunit => 663 H+ + 663 ADP + 663 phosphate + 28 L-glycine + 48 L-serine + 27 L-glutamate + 28 L-glutamine + 28 L-aspartate + 30 L-alanine + 25 L-asparagine + 14 L-arginine + 46 L-threonine + 9 L-cysteine + 3 L-tryptophan + 10 L-methionine + 52 L-leucine + 36 L-valine + 33 L-isoleucine + 34 L-lysine + 14 L-proline + 18 L-histidine + 15 L-phenylalanine + 13 L-tyrosine  (cytoplasm)

9891. r_KLMA_30083_subunit_degradation
   267 ATP + 267 H2O + KLMA 30083 subunit => 267 H+ + 267 ADP + 267 phosphate + 10 L-glycine + 14 L-serine + 19 L-glutamate + 9 L-glutamine + 12 L-aspartate + 11 L-alanine + 10 L-asparagine + 11 L-arginine + 15 L-threonine + 4 L-tryptophan + 4 L-methionine + 22 L-leucine + 14 L-valine + 6 L-isoleucine + 26 L-lysine + 13 L-proline + L-histidine + 2 L-phenylalanine + 4 L-tyrosine  (cytoplasm)

9892. r_KLMA_30128_subunit_degradation
   2795 ATP + 2795 H2O + KLMA 30128 subunit => 2795 H+ + 2795 ADP + 2795 phosphate + 68 L-glycine + 178 L-serine + 140 L-glutamate + 74 L-glutamine + 156 L-aspartate + 112 L-alanine + 116 L-asparagine + 83 L-arginine + 109 L-threonine + 26 L-cysteine + 22 L-tryptophan + 62 L-methionine + 240 L-leucine + 142 L-valine + 147 L-isoleucine + 150 L-lysine + 76 L-proline + 52 L-histidine + 106 L-phenylalanine + 92 L-tyrosine  (cytoplasm)

9893. r_KLMA_30190_subunit_degradation
   495 ATP + 495 H2O + KLMA 30190 subunit => 495 H+ + 495 ADP + 495 phosphate + 18 L-glycine + 33 L-serine + 13 L-glutamate + 26 L-glutamine + 20 L-aspartate + 30 L-alanine + 17 L-asparagine + 17 L-arginine + 28 L-threonine + 4 L-cysteine + 2 L-tryptophan + 17 L-methionine + 33 L-leucine + 19 L-valine + 25 L-isoleucine + 31 L-lysine + 19 L-proline + 6 L-histidine + 14 L-phenylalanine + 10 L-tyrosine  (cytoplasm)

9894. r_KLMA_30222_subunit_degradation
   620 ATP + 620 H2O + KLMA 30222 subunit => 620 H+ + 620 ADP + 620 phosphate + 21 L-glycine + 37 L-serine + 28 L-glutamate + 17 L-glutamine + 34 L-aspartate + 24 L-alanine + 32 L-asparagine + 34 L-arginine + 28 L-threonine + 3 L-cysteine + 7 L-tryptophan + 14 L-methionine + 26 L-leucine + 35 L-valine + 24 L-isoleucine + 43 L-lysine + 15 L-proline + 20 L-histidine + 18 L-phenylalanine + 18 L-tyrosine  (cytoplasm)

9895. r_KLMA_30229_subunit_degradation
   986 ATP + 986 H2O + KLMA 30229 subunit => 986 H+ + 986 ADP + 986 phosphate + 46 L-glycine + 58 L-serine + 88 L-glutamate + 35 L-glutamine + 56 L-aspartate + 50 L-alanine + 28 L-asparagine + 42 L-arginine + 30 L-threonine + L-cysteine + 3 L-tryptophan + 17 L-methionine + 65 L-leucine + 46 L-valine + 46 L-isoleucine + 79 L-lysine + 29 L-proline + 8 L-histidine + 24 L-phenylalanine + 9 L-tyrosine  (cytoplasm)

9896. r_KLMA_30307_subunit_degradation
   763 ATP + 763 H2O + KLMA 30307 subunit => 763 H+ + 763 ADP + 763 phosphate + 27 L-glycine + 51 L-serine + 43 L-glutamate + 33 L-glutamine + 41 L-aspartate + 32 L-alanine + 25 L-asparagine + 32 L-arginine + 27 L-threonine + 7 L-cysteine + 2 L-tryptophan + 11 L-methionine + 48 L-leucine + 34 L-valine + 53 L-isoleucine + 64 L-lysine + 20 L-proline + 9 L-histidine + 22 L-phenylalanine + 7 L-tyrosine  (cytoplasm)

9897. r_KLMA_30382_subunit_degradation
   596 ATP + 596 H2O + KLMA 30382 subunit => 596 H+ + 596 ADP + 596 phosphate + 45 L-glycine + 92 L-serine + 61 L-glutamate + 10 L-glutamine + 48 L-aspartate + 19 L-alanine + 10 L-asparagine + 24 L-arginine + 12 L-threonine + L-cysteine + 2 L-tryptophan + 5 L-methionine + 11 L-leucine + 12 L-valine + 13 L-isoleucine + 50 L-lysine + 18 L-proline + 2 L-histidine + 15 L-phenylalanine + 10 L-tyrosine  (cytoplasm)

9898. r_KLMA_30393_subunit_degradation
   1019 ATP + 1019 H2O + KLMA 30393 subunit => 1019 H+ + 1019 ADP + 1019 phosphate + 43 L-glycine + 48 L-serine + 71 L-glutamate + 35 L-glutamine + 59 L-aspartate + 38 L-alanine + 45 L-asparagine + 29 L-arginine + 47 L-threonine + 3 L-cysteine + 7 L-tryptophan + 17 L-methionine + 77 L-leucine + 42 L-valine + 50 L-isoleucine + 93 L-lysine + 27 L-proline + 17 L-histidine + 24 L-phenylalanine + 13 L-tyrosine  (cytoplasm)

9899. r_KLMA_30479_subunit_degradation
   725 ATP + 725 H2O + KLMA 30479 subunit => 725 H+ + 725 ADP + 725 phosphate + 35 L-glycine + 32 L-serine + 42 L-glutamate + 30 L-glutamine + 28 L-aspartate + 39 L-alanine + 30 L-asparagine + 35 L-arginine + 37 L-threonine + 6 L-tryptophan + 8 L-methionine + 59 L-leucine + 33 L-valine + 19 L-isoleucine + 52 L-lysine + 21 L-proline + 18 L-histidine + 15 L-phenylalanine + 20 L-tyrosine  (cytoplasm)

9900. r_KLMA_30507_subunit_degradation
   252 ATP + 252 H2O + KLMA 30507 subunit => 252 H+ + 252 ADP + 252 phosphate + 7 L-glycine + 15 L-serine + 20 L-glutamate + 10 L-glutamine + 8 L-aspartate + 18 L-alanine + 12 L-asparagine + 16 L-arginine + 9 L-threonine + 6 L-methionine + 16 L-leucine + 12 L-valine + 5 L-isoleucine + 26 L-lysine + 7 L-proline + 2 L-histidine + 5 L-phenylalanine + L-tyrosine  (cytoplasm)

9901. r_KLMA_30511_subunit_degradation
   670 ATP + 670 H2O + KLMA 30511 subunit => 670 H+ + 670 ADP + 670 phosphate + 28 L-glycine + 35 L-serine + 42 L-glutamate + 18 L-glutamine + 35 L-aspartate + 29 L-alanine + 21 L-asparagine + 18 L-arginine + 33 L-threonine + 4 L-cysteine + 2 L-tryptophan + 6 L-methionine + 43 L-leucine + 40 L-valine + 25 L-isoleucine + 78 L-lysine + 22 L-proline + 9 L-histidine + 18 L-phenylalanine + 11 L-tyrosine  (cytoplasm)

9902. r_KLMA_30548_subunit_degradation
   633 ATP + 633 H2O + KLMA 30548 subunit => 633 H+ + 633 ADP + 633 phosphate + 28 L-glycine + 32 L-serine + 32 L-glutamate + 20 L-glutamine + 32 L-aspartate + 38 L-alanine + 24 L-asparagine + 33 L-arginine + 28 L-threonine + 5 L-cysteine + L-tryptophan + 15 L-methionine + 52 L-leucine + 27 L-valine + 34 L-isoleucine + 41 L-lysine + 17 L-proline + 6 L-histidine + 14 L-phenylalanine + 9 L-tyrosine  (cytoplasm)

9903. r_KLMA_30549_subunit_degradation
   614 ATP + 614 H2O + KLMA 30549 subunit => 614 H+ + 614 ADP + 614 phosphate + 18 L-glycine + 43 L-serine + 43 L-glutamate + 22 L-glutamine + 34 L-aspartate + 28 L-alanine + 24 L-asparagine + 25 L-arginine + 15 L-threonine + 2 L-cysteine + 10 L-methionine + 38 L-leucine + 26 L-valine + 29 L-isoleucine + 60 L-lysine + 21 L-proline + 18 L-histidine + 12 L-phenylalanine + 6 L-tyrosine  (cytoplasm)

9904. r_KLMA_30656_subunit_degradation
   328 ATP + 328 H2O + KLMA 30656 subunit => 328 H+ + 328 ADP + 328 phosphate + 10 L-glycine + 16 L-serine + 34 L-glutamate + 12 L-glutamine + 18 L-aspartate + 18 L-alanine + 14 L-asparagine + 15 L-arginine + 12 L-threonine + L-tryptophan + 3 L-methionine + 15 L-leucine + 9 L-valine + 7 L-isoleucine + 46 L-lysine + 4 L-proline + 2 L-histidine + 10 L-phenylalanine + 8 L-tyrosine  (cytoplasm)

9905. r_KLMA_40011_subunit_degradation
   393 ATP + 393 H2O + KLMA 40011 subunit => 393 H+ + 393 ADP + 393 phosphate + 13 L-glycine + 26 L-serine + 30 L-glutamate + 22 L-glutamine + 26 L-aspartate + 22 L-alanine + 14 L-asparagine + 16 L-arginine + 10 L-threonine + L-cysteine + 2 L-tryptophan + 8 L-methionine + 19 L-leucine + 14 L-valine + 14 L-isoleucine + 41 L-lysine + 7 L-proline + 5 L-histidine + 9 L-phenylalanine + 5 L-tyrosine  (cytoplasm)